SR_RA (itsamit/BovineGut): Terpenoid backbone biosynthesis
Organism: an organism or community that the file does not name
22 reactions and 19 genes.
The model file names no subsystems; reactions are grouped by the subsystem or pathway that their identifiers have in BiGG, VMH, KEGG or MetaCyc, so a group may be only a fragment of its pathway.

1. dimethyallyl diphosphate:NADP+ oxidoreductase, EC 1.17.1.2
   NADPH + 1-Hydroxy-2-methyl-2-butenyl 4-diphosphate + H+ -> NADP + DMAPP + H2O  (c0sr)
   Genes: fig|6666666.1104745.peg.610

2. Dimethylallyl-diphosphate:isopentenyl-diphosphate, EC 2.5.1.1
   Isopentenyldiphosphate + DMAPP -> Geranyldiphosphate + PPi + H+  (c0sr)
   Genes: unknown genes and (fig|6666666.1104745.peg.521)

3. Geranyl-diphosphate:isopentenyl-diphosphate geranyltrans-transferase, EC 2.5.1.10
   Isopentenyldiphosphate + Geranyldiphosphate -> PPi + H+ + Farnesyldiphosphate  (c0sr)
   Genes: ((fig|6666666.1104745.peg.521) and unknown genes or fig|6666666.1104745.peg.521

4. trans trans Farnesyl diphosphate isopentenyl diphosphate farnesyltranstransferase, EC 2.5.1.29
   Isopentenyldiphosphate + Farnesyldiphosphate -> Geranylgeranyl diphosphate + PPi + H+  (c0sr)
   Genes: fig|6666666.1104745.peg.30 or fig|6666666.1104745.peg.2654

5. Undecaprenyl diphosphate synthase, EC 2.5.1.31
   8 Isopentenyldiphosphate + Farnesyldiphosphate <-> Bactoprenyl diphosphate + 8 PPi + 8 H+  (c0sr)
   Genes: fig|6666666.1104745.peg.1134

6. 1-Deoxy-D-xylulose-5-phosphate isomeroreductase, EC 1.1.1.267
   2-C-methyl-D-erythritol4-phosphate + NADP <-> 1-deoxy-D-xylulose5-phosphate + NADPH + H+  (c0sr)
   Genes: fig|6666666.1104745.peg.1136

7. 1-hydroxy-2-methyl-2-(E)-butenyl 4-diphosphate reductase (dmpp), EC 1.17.1.2
   NADH + H+ + 1-Hydroxy-2-methyl-2-butenyl 4-diphosphate -> H2O + NAD + DMAPP  (c0sr)
   Genes: fig|6666666.1104745.peg.610

8. isopentenyl diphosphate NAD plus oxidoreductase, EC 1.17.1.2
   NADH + H+ + 1-Hydroxy-2-methyl-2-butenyl 4-diphosphate -> H2O + NAD + Isopentenyldiphosphate  (c0sr)
   Genes: fig|6666666.1104745.peg.610

9. CTP: 2-C-Methyl-D-erythritol 4-phosphate cytidylyltransferase, EC 2.7.7.60
   CTP + 2-C-methyl-D-erythritol4-phosphate <-> PPi + 4--cytidine5-diphospho-2-C-methyl-D-erythritol  (c0sr)
   Genes: fig|6666666.1104745.peg.717

10. ATP 4 Cytidine 5 diphospho 2 C methyl D erythritol 2 phosphotransferase, EC 2.7.1.148
   4--cytidine5-diphospho-2-C-methyl-D-erythritol + ATP <-> ADP + H+ + 2-phospho-4--cytidine5-diphospho-2-C-methyl-D-erythritol  (c0sr)
   Genes: fig|6666666.1104745.peg.895

11. 2 Phospho 4 cytidine 5 diphospho 2 C methyl D erythritol CMP lyase cyclizing, EC 4.6.1.12
   2-phospho-4--cytidine5-diphospho-2-C-methyl-D-erythritol <-> 2-C-methyl-D-erythritol2-4-cyclodiphosphate + CMP  (c0sr)
   Genes: fig|6666666.1104745.peg.716

12. isopentenyl-diphosphate:NAD(P)+ oxidoreductase, EC 1.17.1.2
   NADPH + H+ + 1-Hydroxy-2-methyl-2-butenyl 4-diphosphate -> H2O + NADP + Isopentenyldiphosphate  (c0sr)
   Genes: fig|6666666.1104745.peg.610

13. 1-Deoxy-D-xylulose-5-phosphate isomeroreductase, EC 1.1.1.267
   2-C-methyl-D-erythritol4-phosphate + NADP <-> 1-deoxy-D-xylulose5-phosphate + NADPH + H+  (c0ra)
   Genes: fig|6666666.1104744.peg.2296

14. ATP:(R)-mevalonate 5-phosphotransferase, EC 2.7.1.36
   Mevalonic acid + ATP <-> 5-phosphomevalonate + ADP + H+  (c0ra)
   Genes: fig|6666666.1104744.peg.704

15. CTP: 2-C-Methyl-D-erythritol 4-phosphate cytidylyltransferase, EC 2.7.7.60
   CTP + 2-C-methyl-D-erythritol4-phosphate <-> PPi + 4--cytidine5-diphospho-2-C-methyl-D-erythritol  (c0ra)
   Genes: fig|6666666.1104744.peg.1699 or fig|6666666.1104744.peg.3242 or fig|6666666.1104744.peg.3240

16. ATP 4 Cytidine 5 diphospho 2 C methyl D erythritol 2 phosphotransferase, EC 2.7.1.148
   4--cytidine5-diphospho-2-C-methyl-D-erythritol + ATP <-> ADP + H+ + 2-phospho-4--cytidine5-diphospho-2-C-methyl-D-erythritol  (c0ra)
   Genes: fig|6666666.1104744.peg.1896

17. 2 Phospho 4 cytidine 5 diphospho 2 C methyl D erythritol CMP lyase cyclizing, EC 4.6.1.12
   2-phospho-4--cytidine5-diphospho-2-C-methyl-D-erythritol <-> 2-C-methyl-D-erythritol2-4-cyclodiphosphate + CMP  (c0ra)
   Genes: fig|6666666.1104744.peg.3206

18. Isopentenyl-diphosphate delta3-delta2-isomerase, EC 5.3.3.2
   DMAPP -> Isopentenyldiphosphate  (c0ra)
   Genes: unknown gene

19. trans trans Farnesyl diphosphate isopentenyl diphosphate farnesyltranstransferase, EC 2.5.1.29
   Isopentenyldiphosphate + Farnesyldiphosphate -> Geranylgeranyl diphosphate + PPi + H+  (c0ra)
   Genes: fig|6666666.1104744.peg.343

20. Dimethylallyl-diphosphate:isopentenyl-diphosphate, EC 2.5.1.1
   Isopentenyldiphosphate + DMAPP <-> Geranyldiphosphate + PPi + H+  (c0ra)
   Genes: unknown genes and (fig|6666666.1104744.peg.2126)

21. Geranyl-diphosphate:isopentenyl-diphosphate geranyltrans-transferase, EC 2.5.1.10
   Isopentenyldiphosphate + Geranyldiphosphate <-> PPi + H+ + Farnesyldiphosphate  (c0ra)
   Genes: unknown genes and (fig|6666666.1104744.peg.2126)) or fig|6666666.1104744.peg.2126

22. Undecaprenyl diphosphate synthase, EC 2.5.1.31
   8 Isopentenyldiphosphate + Farnesyldiphosphate <-> Bactoprenyl diphosphate + 8 PPi + 8 H+  (c0ra)
   Genes: fig|6666666.1104744.peg.2298

Genes: fig|6666666.1104745.peg.610, fig|6666666.1104745.peg.30, fig|6666666.1104745.peg.2654, fig|6666666.1104745.peg.1136, fig|6666666.1104745.peg.716, fig|6666666.1104745.peg.895, fig|6666666.1104745.peg.717, fig|6666666.1104745.peg.521, fig|6666666.1104745.peg.1134, fig|6666666.1104744.peg.343, fig|6666666.1104744.peg.2296, fig|6666666.1104744.peg.3206, fig|6666666.1104744.peg.1896, fig|6666666.1104744.peg.704, fig|6666666.1104744.peg.1699, fig|6666666.1104744.peg.3242, fig|6666666.1104744.peg.3240, fig|6666666.1104744.peg.2126, fig|6666666.1104744.peg.2298